KBase model GCF_000007865.1: Thiamine metabolism
Organism: Mycobacterium avium subsp. paratuberculosis K-10
6 reactions and 5 genes.
The model file names no subsystems; reactions are grouped by the subsystem or pathway that their identifiers have in BiGG, VMH, KEGG or MetaCyc, so a group may be only a fragment of its pathway.

1. ATP:4-amino-5-hydroxymethyl-2-methylpyrimidine 5-phosphotransferase (rxn02484_c0), EC 2.7.1.49
   ATP + Toxopyrimidine <-> ADP + H+ + 4-Amino-5-phosphomethyl-2-methylpyrimidine  (cytosol)
   Genes: MAP_RS20065
   KEGG R03471

2. ATP:4-amino-2-methyl-5-phosphomethylpyrimidine phosphotransferase (rxn03108_c0), EC 2.7.4.7
   ATP + H+ + 4-Amino-5-phosphomethyl-2-methylpyrimidine <-> ADP + 4-Amino-2-methyl-5-diphosphomethylpyrimidine  (cytosol)
   Genes: MAP_RS20065
   KEGG R04509

3. 2-methyl-4-amino-5-hydroxymethylpyrimidine-diphosphate:4-methyl-5-(2-phosphoethyl)-thiazole 2-methyl-4-aminopyridine-5-methenyltransferase (rxn02305_c0), EC 2.5.1.3
   4-Methyl-5--2-phosphoethyl-thiazole + 4-Amino-2-methyl-5-diphosphomethylpyrimidine <-> PPi + Thiamine phosphate  (cytosol)
   Genes: MAP_RS19990
   KEGG R03223

4. ATP:thiamin-phosphate phosphotransferase (rxn00438_c0), EC 2.7.4.16
   ATP + H+ + Thiamine phosphate <-> ADP + TPP  (cytosol)
   Genes: MAP_RS15450
   KEGG R00617

5. glycine oxidase (rxn07295_c0), EC 1.4.3.19
   Glycine -> 3 H+ + Iminoglycine  (cytosol)
   Genes: MAP_RS19995
   KEGG R07463

6. 1-Deoxy-D-xylulose-5-phosphate pyruvate-lyase (carboxylating) (rxn03909_c0), EC 2.2.1.7
   Pyruvate + H+ + Glyceraldehyde3-phosphate -> CO2 + 1-deoxy-D-xylulose5-phosphate  (cytosol)
   Genes: MAP_RS14335
   KEGG R05636

Genes: MAP_RS19990, MAP_RS20065, MAP_RS19995, MAP_RS14335, MAP_RS15450